Lachnobacterium_bovis_NK4B19_[LacbovNK4B19_FD]-draft (thh32/MiMiC2): gondoate biosynthesis (anaerobic)
Organism: Lachnobacterium bovis NK4B19
30 reactions and 3 genes.

reaction | equation | compartment | EC | gene rule | PMID
rxn05336_c0: (3R)-3-Hydroxypalmitoyl-[acyl-carrier-protein]:NADP+ oxidoreductase | NADP + R-3-hydroxypalmitoyl-acyl-carrierprotein- ⇌ H+ + NADPH + 3-oxohexadecanoyl-acp | cytosol | 1.1.1.100 | scaffold00025_18682_19395 | -
rxn05337_c0: (3R)-3-Hydroxyhexanoyl-[acyl-carrier-protein]:NADP+ oxidoreductase | NADP + D-3-Hydroxyhexanoyl-[acp] ⇌ H+ + NADPH + 3-Oxohexanoyl-[acp] | cytosol | 1.1.1.100 | scaffold00025_18682_19395 | -
rxn05339_c0: (3R)-3-Hydroxybutanoyl-[acyl-carrier protein]:NADP+ oxidoreductase | NADP + (R)-3-Hydroxybutanoyl-[acyl-carrier protein] ⇌ H+ + NADPH + Acetoacetyl-ACP | cytosol | 1.1.1.100 | scaffold00025_18682_19395 | -
rxn05340_c0: (3R)-3-Hydroxydodecanoyl-[acyl-carrier-protein]:NADP+ oxidoreductase | NADP + D-3-Hydroxydodecanoyl-[acp] ⇌ H+ + NADPH + 3-oxododecanoyl-acp | cytosol | 1.1.1.100 | scaffold00025_18682_19395 | -
rxn05341_c0: (3R)-3-Hydroxyoctanoyl-[acyl-carrier-protein]:NADP+ oxidoreductase | NADP + (R)-3-Hydroxyoctanoyl-[acyl-carrier protein] ⇌ H+ + NADPH + 3-oxooctanoyl-acp | cytosol | 1.1.1.100 | scaffold00025_18682_19395 | -
rxn05342_c0: (3R)-3-Hydroxytetradecanoyl-[acyl-carrier-protein]:NADP+ oxidoreductase | NADP + HMA ⇌ H+ + NADPH + 3-oxotetradecanoyl-acp | cytosol | 1.1.1.100 | scaffold00025_18682_19395 | -
rxn05343_c0: Octanoyl-[acyl-carrier protein]:malonyl-[acyl-carrier-protein] C-acyltransferase (decarboxylating) | H+ + Octanoyl-ACP + Malonyl-acyl-carrierprotein- → CO2 + 3-oxodecanoyl-acp + ACP | cytosol | 2.3.1.179, 2.3.1.41 | scaffold00025_19443_20684 or scaffold00025_14678_15601 | -
rxn05338_c0: (3R)-3-Hydroxydecanoyl-[acyl-carrier-protein]:NADP+ oxidoreductase | H+ + NADPH + 3-oxodecanoyl-acp → NADP + (R)-3-Hydroxydecanoyl-[acyl-carrier protein] | cytosol | 1.1.1.100 | scaffold00025_18682_19395 | -
rxn05344_c0: Tetradecanoyl-[acyl-carrier protein]:malonyl-[acyl-carrier-protein] C-acyltransferase (decarboxylating) | H+ + Malonyl-acyl-carrierprotein- + Myristoyl-ACP → CO2 + 3-oxohexadecanoyl-acp + ACP | cytosol | 2.3.1.179, 2.3.1.41 | scaffold00025_19443_20684 or scaffold00025_14678_15601 | -
rxn05345_c0: dodecanoyl-[acyl-carrier-protein]:malonyl-[acyl-carrier-protein] C-acyltransferase (decarboxylating) | H+ + Malonyl-acyl-carrierprotein- + Dodecanoyl-ACP → CO2 + 3-oxotetradecanoyl-acp + ACP | cytosol | 2.3.1.179, 2.3.1.41 | scaffold00025_19443_20684 or scaffold00025_14678_15601 | -
rxn05346_c0: butyryl-[acyl-carrier protein]:malonyl-[acyl-carrier-protein] C-acyltransferase (decarboxylating) | H+ + Malonyl-acyl-carrierprotein- + Butyryl-ACP → CO2 + 3-Oxohexanoyl-[acp] + ACP | cytosol | 2.3.1.179, 2.3.1.41 | scaffold00025_19443_20684 or scaffold00025_14678_15601 | -
rxn05348_c0: Decanoyl-[acyl-carrier protein]:malonyl-[acyl-carrier-protein] C-acyltransferase (decarboxylating) | H+ + Malonyl-acyl-carrierprotein- + Decanoyl-ACP → CO2 + 3-oxododecanoyl-acp + ACP | cytosol | 2.3.1.179, 2.3.1.41 | scaffold00025_19443_20684 or scaffold00025_14678_15601 | -
rxn05350_c0: hexanoyl-[acyl-carrier protein]:malonyl-[acyl-carrier-protein] C-acyltransferase (decarboxylating) | H+ + Malonyl-acyl-carrierprotein- + Hexanoyl-ACP → CO2 + 3-oxooctanoyl-acp + ACP | cytosol | 2.3.1.179, 2.3.1.41 | scaffold00025_19443_20684 or scaffold00025_14678_15601 | -
rxn07997_c0: 3-oxoacyl-[acyl-carrier-protein] synthase (n-C12:1) | H+ + Malonyl-acyl-carrierprotein- + cis-dec-3-enoyl-[acyl-carrier protein] → CO2 + ACP + 3-oxo-cis-dodec-5-enoyl-[acyl-carrier protein] | cytosol | 2.3.1.179, 2.3.1.41 | scaffold00025_19443_20684 | -
rxn07987_c0: 3-oxoacyl-[acyl-carrier-protein] reductase (n-C12:1) | H+ + NADPH + 3-oxo-cis-dodec-5-enoyl-[acyl-carrier protein] ⇌ NADP + (R)-3-hydroxy-cis-dodec-5-enoyl-[acyl-carrier protein] | cytosol | 1.1.1.100 | scaffold00025_18682_19395 | -
rxn07998_c0: 3-oxoacyl-[acyl-carrier-protein] synthase (n-C14:1) | H+ + Malonyl-acyl-carrierprotein- + cis-dodec-5-enoyl-[acyl-carrier protein] → CO2 + ACP + 3-oxo-cis-myristol-7-eoyl-[acyl-carrier protein] | cytosol | 2.3.1.179, 2.3.1.41 | scaffold00025_19443_20684 | -
rxn07989_c0: 3-oxoacyl-[acyl-carrier-protein] reductase (n-C14:1) | H+ + NADPH + 3-oxo-cis-myristol-7-eoyl-[acyl-carrier protein] ⇌ NADP + (R)-3-hydroxy-cis-myristol-7-eoyl-[acyl-carrier protein] | cytosol | 1.1.1.100 | scaffold00025_18682_19395 | -
rxn08000_c0: 3-oxoacyl-[acyl-carrier-protein] synthase (n-C16:1) | H+ + Malonyl-acyl-carrierprotein- + Tetradecenoyl-ACP → CO2 + ACP + 3-oxo-cis-palm-9-eoyl-[acyl-carrier protein] | cytosol | 2.3.1.179, 2.3.1.41 | scaffold00025_19443_20684 | -
rxn07991_c0: 3-oxoacyl-[acyl-carrier-protein] reductase (n-C16:1) | H+ + NADPH + 3-oxo-cis-palm-9-eoyl-[acyl-carrier protein] ⇌ NADP + (R)-3-hydroxy-cis-palm-9-eoyl-[acyl-carrier protein] | cytosol | 1.1.1.100 | scaffold00025_18682_19395 | -
rxn08001_c0: 3-oxoacyl-[acyl-carrier-protein] synthase (n-C18:0) | H+ + Malonyl-acyl-carrierprotein- + Palmitoyl-ACP → CO2 + ACP + 3-Oxooctadecanoyl-[acyl-carrier protein] | cytosol | 2.3.1.179, 2.3.1.41 | scaffold00025_19443_20684 | -
rxn07992_c0: 3-oxoacyl-[acyl-carrier-protein] reductase (n-C18:0) | H+ + NADPH + 3-Oxooctadecanoyl-[acyl-carrier protein] ⇌ NADP + R-3-Hydroxyoctadecanoyl-acyl-carrierprotein- | cytosol | 1.1.1.100 | scaffold00025_18682_19395 | -
rxn08002_c0: 3-oxoacyl-[acyl-carrier-protein] synthase (n-C18:1) | H+ + Malonyl-acyl-carrierprotein- + Hexadecenoyl-ACP → CO2 + ACP + 3-oxo-cis-vacc-11-enoyl-[acyl-carrier protein] | cytosol | 2.3.1.179, 2.3.1.41 | scaffold00025_19443_20684 | -
rxn07993_c0: 3-oxoacyl-[acyl-carrier-protein] reductase (n-C18:1) | H+ + NADPH + 3-oxo-cis-vacc-11-enoyl-[acyl-carrier protein] ⇌ NADP + (R)-3-hydroxy-cis-vacc-11-enoyl-[acyl-carrier protein] | cytosol | 1.1.1.100 | scaffold00025_18682_19395 | -
rxn13667_c0: b-ketoacyl synthetase (Iso-C14:0) | 12 H+ + 8 NADPH + 4 Malonyl-acyl-carrierprotein- + Iso-C6:0 ACP → 4 H2O + 4 CO2 + 8 NADP + 4 ACP + Iso-C14:0 ACP | cytosol | 2.3.1.179, 2.3.1.41 | scaffold00025_19443_20684 | -
rxn13668_c0: b-ketoacyl synthetase (Iso-C15:0) | 12 H+ + 8 NADPH + 4 Malonyl-acyl-carrierprotein- + Iso-C7:0 ACP → 4 H2O + 4 CO2 + 8 NADP + 4 ACP + iso-C15:0 ACP | cytosol | 2.3.1.179, 2.3.1.41 | scaffold00025_19443_20684 | -
rxn13669_c0: b-ketoacyl synthetase (C15:0) | 15 H+ + 10 NADPH + 5 Malonyl-acyl-carrierprotein- + Fatty Acid (n-C5:0 ACP) → 5 H2O + 5 CO2 + 10 NADP + 5 ACP + pentadecanoyl-ACP (n-C15:0ACP) | cytosol | 2.3.1.179, 2.3.1.41 | scaffold00025_19443_20684 | -
rxn13671_c0: b-ketoacyl synthetase (Iso-C16:0) | 15 H+ + 10 NADPH + 5 Malonyl-acyl-carrierprotein- + Iso-C6:0 ACP → 5 H2O + 5 CO2 + 10 NADP + 5 ACP + Iso-C16:0 ACP | cytosol | 2.3.1.179, 2.3.1.41 | scaffold00025_19443_20684 | -
rxn13673_c0: b-ketoacyl synthetase (C17:0) | 18 H+ + 12 NADPH + 6 Malonyl-acyl-carrierprotein- + Fatty Acid (n-C5:0 ACP) → 6 H2O + 6 CO2 + 12 NADP + 6 ACP + heptadecanoyl-ACP (n-C17:0ACP) | cytosol | 2.3.1.179, 2.3.1.41 | scaffold00025_19443_20684 | -
rxn27984_c0: MALONYL-ACPDECARBOX-RXN | H+ + Malonyl-acyl-carrierprotein- → CO2 + Acetyl-ACP | cytosol | 2.3.1.179, 2.3.1.41 | scaffold00025_19443_20684 | -
rxn05347_c0: Acyl-[acyl-carrier-protein]:malonyl-[acyl-carrier-protein] C-acyltransferase (decarboxylating) | H+ + Malonyl-acyl-carrierprotein- + Acetyl-ACP → CO2 + Acetoacetyl-ACP + ACP | cytosol | 2.3.1.179, 2.3.1.41 | scaffold00025_19443_20684 or scaffold00025_14678_15601 | -

Genes: scaffold00025_18682_19395, scaffold00025_19443_20684, scaffold00025_14678_15601